Pathway: Sulfur relay system - Klebsiella variicola At-22
KEGG pathway kva04122
Organism: Klebsiella variicola At-22 (Prokaryotes > Bacteria > Enterobacteria > Klebsiella)
The steps and any description are KEGG's general ones. This genome's genes are matched to them by orthology.
Class: Genetic Information Processing > Folding, sorting and degradation

Ubiquitin and ubiquitin-like proteins (Ubls) are signalling messengers that control many cellular functions, such as cell proliferation, apoptosis, and DNA repair. It is suggested that Ub-protein modification evolved from prokaryotic sulfurtransfer systems. Molybdenum cofactor (Moco) and thiamin are sulfur-containing cofactors whose biosynthesis includes a key sulfur transfer step that uses unique sulfur carrier proteins, MoaD and ThiS. Ubiquitin, MoaD, and ThiS are all structurally related proteins whose C-termini are activated through adenylation by homologous E1-like enzymes. s2T biosynthesis may share similar chemistry with Moco and thiamin synthesis. In Saccharomyces cerevisiae, Urm1 and Uba4 function as part of a ubl protein conjugation system, though they have sequence homology to bacterial sulfur-transfer enzymes and the ability to function in sulfur transfer.

## Interactions and regulation (reference wiring, genes placed by orthology)
- Key: -> activation, -| inhibition, => induced expression, =| repressed expression, --- binding, -+- dissociation, ..> indirect effect, -/- lost interaction, ... state change.
- Kvar_1197 [iscS]/Kvar_1594 [iscS] -> Kvar_1207 [TST]
- Kvar_1197 [iscS]/Kvar_1594 [iscS] -> Kvar_0265 [tusA]
- Kvar_0265 [tusA] -> Kvar_0372 [tusD]
- Kvar_0372 [tusD] -> Kvar_0373 [tusC]; Kvar_3386 [tusE]
- Kvar_3386 [tusE] -> Kvar_3238 [mnmA] (binding/association)
- Kvar_1654 [moaD]/Kvar_3568 [moaD] --- Kvar_3519 [moeB]/Kvar_1655 [moeZR]
- Kvar_1654 [moaD]/Kvar_3568 [moaD] -> Kvar_3567 [MOCS2B]
- Kvar_3101 [ynjE] is linked to Kvar_1197 [iscS]/Kvar_1594 [iscS] (relation type not given)
- Kvar_1197 [iscS]/Kvar_1594 [iscS] -> Kvar_3519 [moeB]/Kvar_1655 [moeZR]
- Kvar_0374 [tusB] -> Kvar_0373 [tusC]
- Kvar_1197 [iscS]/Kvar_1594 [iscS] -> Kvar_4006 [thiI]
- Kvar_4006 [thiI] --- Kvar_4868 [thiF]
- Kvar_4869 [thiS] -> Kvar_4868 [thiF]

## Genes
- Kvar_1197: cysteine desulfurase IscS [K04487; EC 2.8.1.7]
- Kvar_1594: cysteine desulfurase NifS [K04487; EC 2.8.1.7]
- Kvar_1207: Rhodanese domain protein [K01011; EC 2.8.1.1, 2.8.1.2]
- Kvar_0265: SirA family protein [K04085; EC 2.8.1.-]
- Kvar_0374: sulfur relay protein TusB/DsrH [K07237]
- Kvar_0373: sulfur relay protein TusC/DsrF [K07236]
- Kvar_0372: sulfur relay protein TusD/DsrE [K07235; EC 2.8.1.-]
- Kvar_3386: sulfur relay protein, TusE/DsrC/DsvC family [K11179; EC 2.8.1.-]
- Kvar_3238: tRNA (5-methylaminomethyl-2-thiouridylate)-methyltransferase [K00566; EC 2.8.1.13]
- Kvar_3567: molybdopterin biosynthesis MoaE protein [K03635; EC 2.8.1.12]
- Kvar_3571: molybdenum cofactor biosynthesis protein A [K03639; EC 4.1.99.22]
- Kvar_1654: thiamineS protein [K03636]
- Kvar_3568: molybdopterin converting factor, subunit 1 [K03636]
- Kvar_3101: Rhodanese domain protein [K21028; EC 2.8.1.11]
- Kvar_3519: molybdopterin synthase sulfurylase MoeB [K21029; EC 2.7.7.80]
- Kvar_1655: UBA/THIF-type NAD/FAD binding protein [K21147; EC 2.7.7.80, 2.7.7.-, 2.8.1.11, 2.8.1.-]
- Kvar_3569: molybdenum cofactor biosynthesis protein C [K03637; EC 4.6.1.17]
- Kvar_4385: molybdenum cofactor synthesis domain protein [K03831; EC 2.7.7.75]
- Kvar_3570: molybdenum cofactor biosynthesis protein B [K03638; EC 2.7.7.75]
- Kvar_4006: thiamine biosynthesis/tRNA modification protein ThiI [K03151; EC 2.8.1.4]
- Kvar_4869: thiamine biosynthesis protein ThiS [K03154]
- Kvar_4868: thiazole biosynthesis adenylyltransferase ThiF [K03148; EC 2.7.7.73]
